One subsystem of Sco (Streptomyces_coelicolor-GEM), a genome-scale metabolic model of Streptomyces coelicolor A3(2): 45 reactions and 28 genes.

- CoA + 3-Oxooctadecanoyl-CoA ⇌ Acetyl-CoA + Palmitoyl-CoA (n-C16:0CoA) in the cytoplasm. acetyl-CoA acyltransferase (hexadecanoyl-CoA) (r) (EC 2.3.1.16), encoded by SCO6788 or SCO1324 or SCO4502 or SCO6027.
- 2 Acetyl-CoA ⇌ CoA + Acetoacetyl-CoA in the cytoplasm. acetyl-CoA C-acetyltransferase (EC 2.3.1.9), encoded by SCO5399 or SCO6788 or SCO1324 or SCO4502 or SCO6027.
- H+ + NADH + Acetoacetyl-CoA ⇌ NAD+ + (S)-3-Hydroxybutanoyl-CoA in the cytoplasm. 3-hydroxyacyl-CoA dehydrogenase (acetoacetyl-CoA) (EC 1.1.1.35), encoded by SCO6732.
- Acetyl-CoA + Butanoyl-CoA ⇌ CoA + 3-Oxohexanoyl-CoA in the cytoplasm. acetyl-CoA C-acyltransferase (butanoyl-CoA) (r) (EC 2.3.1.16), encoded by SCO6788 or SCO1324 or SCO4502 or SCO6027.
- H+ + NADH + 3-Oxohexanoyl-CoA ⇌ NAD+ + (S)-3-Hydroxyhexanoyl-CoA in the cytoplasm. 3-hydroxyacyl-CoA dehydrogenase (3-oxohexanoyl-CoA) (EC 1.1.1.35), encoded by SCO6732.
- (S)-3-Hydroxyhexanoyl-CoA ⇌ H2O + trans-Hex-2-enoyl-CoA in the cytoplasm. 3-hydroxyacyl-CoA dehydratase (3-hydroxyhexanoyl-CoA) (EC 4.2.1.17), encoded by SCO6732 or SCO4384.
- FAD + Hexanoyl-CoA (n-C6:0CoA) ⇌ FADH2 + trans-Hex-2-enoyl-CoA in the cytoplasm. acyl-CoA dehydrogenase (hexanoyl-CoA) (EC 1.3.99.3), encoded by SCO1690 or SCO2774 or SCO6787 or SCO2779.
- Acetyl-CoA + Hexanoyl-CoA (n-C6:0CoA) ⇌ CoA + 3-Oxooctanoyl-CoA in the cytoplasm. acetyl-CoA C-acyltransferase (hexanoyl-CoA) (r) (EC 2.3.1.16), encoded by SCO6788 or SCO1324 or SCO4502 or SCO6027.
- H+ + NADH + 3-Oxooctanoyl-CoA ⇌ NAD+ + (S)-3-Hydroxyoctanoyl-CoA in the cytoplasm. 3-hydroxyacyl-CoA dehydrogenase (3-oxooctanoyl-CoA) (EC 1.1.1.35), encoded by SCO6732.
- (S)-3-Hydroxyoctanoyl-CoA ⇌ H2O + trans-Oct-2-enoyl-CoA in the cytoplasm. 3-hydroxyacyl-CoA dehydratase (3-hydroxyoctanoyl-CoA) (EC 4.2.1.17), encoded by SCO6732 or SCO4384.
- FAD + Octanoyl-CoA (n-C8:0CoA) ⇌ FADH2 + trans-Oct-2-enoyl-CoA in the cytoplasm. acyl-CoA dehydrogenase (octanoyl-CoA) (EC 1.3.99.3), encoded by SCO1690 or SCO2774 or SCO6787.
- Acetyl-CoA + Octanoyl-CoA (n-C8:0CoA) ⇌ CoA + 3-Oxodecanoyl-CoA in the cytoplasm. acetyl-CoA C-acyltransferase (octanoyl-CoA) (r) (EC 2.3.1.16), encoded by SCO6788 or SCO1324 or SCO4502 or SCO6027.
- H+ + NADH + 3-Oxodecanoyl-CoA ⇌ NAD+ + (S)-3-Hydroxydecanoyl-CoA in the cytoplasm. 3-hydroxyacyl-CoA dehydrogenase (3-oxodecanoyl-CoA) (EC 1.1.1.35), encoded by SCO6732.
- (S)-3-Hydroxydecanoyl-CoA ⇌ H2O + trans-Dec-2-enoyl-CoA in the cytoplasm. 3-hydroxyacyl-CoA dehydratase (3-hydroxydecanoyl-CoA) (EC 4.2.1.17), encoded by SCO6732 or SCO4384.
- FAD + Decanoyl-CoA (n-C10:0CoA) ⇌ FADH2 + trans-Dec-2-enoyl-CoA in the cytoplasm. acyl-CoA dehydrogenase (decanoyl-CoA) (EC 1.3.99.3), encoded by SCO1690 or SCO2774 or SCO6787.
- Acetyl-CoA + Decanoyl-CoA (n-C10:0CoA) ⇌ CoA + 3-Oxododecanoyl-CoA in the cytoplasm. acetyl-CoA C-acyltransferase (decanoyl-CoA) (r) (EC 2.3.1.16), encoded by SCO6788 or SCO1324 or SCO4502 or SCO6027.
- H+ + NADH + 3-Oxododecanoyl-CoA ⇌ NAD+ + (S)-3-Hydroxydodecanoyl-CoA in the cytoplasm. 3-hydroxyacyl-CoA dehydrogenase (3-oxododecanoyl-CoA) (EC 1.1.1.35), encoded by SCO6732.
- (S)-3-Hydroxydodecanoyl-CoA ⇌ H2O + trans-Dodec-2-enoyl-CoA in the cytoplasm. 3-hydroxyacyl-CoA dehydratase (3-hydroxydodecanoyl-CoA) (EC 4.2.1.17), encoded by SCO6732 or SCO4384.
- FAD + Dodecanoyl-CoA (n-C12:0CoA) ⇌ FADH2 + trans-Dodec-2-enoyl-CoA in the cytoplasm. acyl-CoA dehydrogenase (dodecanoyl-CoA) (EC 1.3.99.3), encoded by SCO1690 or SCO2774 or SCO6787.
- Acetyl-CoA + Dodecanoyl-CoA (n-C12:0CoA) ⇌ CoA + 3-Oxotetradecanoyl-CoA in the cytoplasm. acetyl-CoA C-acyltransferase (dodecanoyl-CoA) (r) (EC 2.3.1.16), encoded by SCO6788 or SCO1324 or SCO4502 or SCO6027.
- H+ + NADH + 3-Oxotetradecanoyl-CoA ⇌ NAD+ + (S)-3-Hydroxytetradecanoyl-CoA in the cytoplasm. 3-hydroxyacyl-CoA dehydrogenase (3-oxotetradecanoyl-CoA) (EC 1.1.1.35), encoded by SCO6732.
- (S)-3-Hydroxytetradecanoyl-CoA ⇌ H2O + trans-Tetradec-2-enoyl-CoA in the cytoplasm. 3-hydroxyacyl-CoA dehydratase (3-hydroxytetradecanoyl-CoA) (EC 4.2.1.17), encoded by SCO6732 or SCO4384.
- FAD + Tetradecanoyl-CoA (n-C14:0CoA) ⇌ FADH2 + trans-Tetradec-2-enoyl-CoA in the cytoplasm. acyl-CoA dehydrogenase (tetradecanoyl-CoA) (EC 1.3.99.3), encoded by SCO1690 or SCO2774 or SCO6787.
- Tetradecenoyl-CoA (n-C14:1CoA) ⇌ trans-Tetradec-2-enoyl-CoA in the cytoplasm. 3-cis-2-trans-enoyl-CoA isomerase (EC 5.3.3.8), encoded by SCO6732.
- Acetyl-CoA + Tetradecanoyl-CoA (n-C14:0CoA) ⇌ CoA + 3-Oxohexadecanoyl-CoA in the cytoplasm. acetyl-CoA C-acyltransferase (tetradecanoyl-CoA) (r) (EC 2.3.1.16), encoded by SCO6788 or SCO1324 or SCO4502 or SCO6027.
- H+ + NADH + 3-Oxohexadecanoyl-CoA ⇌ NAD+ + (S)-3-Hydroxyhexadecanoyl-CoA in the cytoplasm. 3-hydroxyacyl-CoA dehydrogenase (3-oxohexadecanoyl-CoA) (EC 1.1.1.35), encoded by SCO6732.
- (S)-3-Hydroxyhexadecanoyl-CoA ⇌ H2O + trans-Hexadec-2-enoyl-CoA in the cytoplasm. 3-hydroxyacyl-CoA dehydratase (3-hydroxyhexadecanoyl-CoA) (EC 4.2.1.17), encoded by SCO6732 or SCO4384.
- FAD + Palmitoyl-CoA (n-C16:0CoA) ⇌ FADH2 + trans-Hexadec-2-enoyl-CoA in the cytoplasm. acyl-CoA dehydrogenase (hexadecanoyl-CoA) (EC 1.3.99.3), encoded by SCO1690 or SCO2774 or SCO6787.
- Hexadecenoyl-CoA (n-C16:1CoA) ⇌ trans-Hexadec-2-enoyl-CoA in the cytoplasm. 3-cis-2-trans-enoyl-CoA isomerase (EC 5.3.3.8), encoded by SCO6732.
- Acetyl-CoA + ATP + Bicarbonate → Malonyl-CoA + H+ + ADP + Phosphate in the cytoplasm. acetyl-CoA carboxylase (EC 6.4.1.2), encoded by (SCO2445 and SCO2777) or (SCO2445 and SCO4921) or (SCO2445 and SCO6271) or (SCO5535 and SCO5536 and SCO2777) or (SCO5535 and SCO5536 and SCO4921) or (SCO5535 and SCO5536 and SCO6271).
- Malonyl-CoA + acyl carrier protein ⇌ CoA + Malonyl-[acyl-carrier protein] in the cytoplasm. Malonyl-CoA-ACP transacylase (EC 2.3.1.39), encoded by (SCO2387 and SCO2389) or (SCO2387 and SCO0549) or (SCO2387 and SCO1267) or (SCO2387 and SCO1272).
- H+ + Malonyl-[acyl-carrier protein] + Acetyl-ACP → CO2 + Acetoacetyl-ACP + acyl carrier protein in the cytoplasm. beta-ketoacyl-ACP synthase (EC 2.3.1.41), encoded by SCO0548 or SCO2390 or SCO1266.
- acyl carrier protein + 2-Methylbutanoyl-CoA ⇌ CoA + Ante-isovaleryl-ACP (ante-iso-C5:0ACP) in the cytoplasm. 2-Methyl-butanoyl-CoA-ACP transacylase, encoded by (SCO1271 and SCO2389) or (SCO1271 and SCO0549) or (SCO1271 and SCO1267) or (SCO1271 and SCO1272) or (SCO2388 and SCO2389) or (SCO2388 and SCO0549) or (SCO2388 and SCO1267) or (SCO2388 and SCO1272) or (SCO6564 and SCO2389) or (SCO6564 and SCO0549) or (SCO6564 and SCO1267) or (SCO6564 and SCO1272).
- Acetyl-CoA + acyl carrier protein ⇌ CoA + Acetyl-ACP in the cytoplasm. Acetyl-CoA ACP transacylase (EC 2.3.1.38), encoded by (SCO1271 and SCO2389) or (SCO1271 and SCO0549) or (SCO1271 and SCO1267) or (SCO1271 and SCO1272) or (SCO2388 and SCO2389) or (SCO2388 and SCO0549) or (SCO2388 and SCO1267) or (SCO2388 and SCO1272) or (SCO6564 and SCO2389) or (SCO6564 and SCO0549) or (SCO6564 and SCO1267) or (SCO6564 and SCO1272).
- Butanoyl-CoA + acyl carrier protein ⇌ CoA + Butyryl-ACP (n-C4:0ACP) in the cytoplasm. Butyryl-CoA-ACP transacylase, encoded by (SCO1271 and SCO2389) or (SCO1271 and SCO0549) or (SCO1271 and SCO1267) or (SCO1271 and SCO1272) or (SCO2388 and SCO2389) or (SCO2388 and SCO0549) or (SCO2388 and SCO1267) or (SCO2388 and SCO1272) or (SCO6564 and SCO2389) or (SCO6564 and SCO0549) or (SCO6564 and SCO1267) or (SCO6564 and SCO1272).
- Isobutyryl-CoA + acyl carrier protein ⇌ CoA + Isobutyryl-ACP (iso-C4:0ACP) in the cytoplasm. Isobutiryl-CoA-ACP transacylase, encoded by (SCO1271 and SCO2389) or (SCO1271 and SCO0549) or (SCO1271 and SCO1267) or (SCO1271 and SCO1272) or (SCO2388 and SCO2389) or (SCO2388 and SCO0549) or (SCO2388 and SCO1267) or (SCO2388 and SCO1272) or (SCO6564 and SCO2389) or (SCO6564 and SCO0549) or (SCO6564 and SCO1267) or (SCO6564 and SCO1272).
- acyl carrier protein + Isovaleryl-CoA ⇌ CoA + Isovaleryl-ACP (iso-C5:0ACP) in the cytoplasm. Isovaleryl-CoA-ACP transacylase, encoded by (SCO1271 and SCO2389) or (SCO1271 and SCO0549) or (SCO1271 and SCO1267) or (SCO1271 and SCO1272) or (SCO2388 and SCO2389) or (SCO2388 and SCO0549) or (SCO2388 and SCO1267) or (SCO2388 and SCO1272) or (SCO6564 and SCO2389) or (SCO6564 and SCO0549) or (SCO6564 and SCO1267) or (SCO6564 and SCO1272).
- Propanoyl-CoA + acyl carrier protein ⇌ CoA + Propionyl-ACP (n-C3:0ACP) in the cytoplasm. Propionyl-CoA-ACP transacylase, encoded by (SCO1271 and SCO2389) or (SCO1271 and SCO0549) or (SCO1271 and SCO1267) or (SCO1271 and SCO1272) or (SCO2388 and SCO2389) or (SCO2388 and SCO0549) or (SCO2388 and SCO1267) or (SCO2388 and SCO1272) or (SCO6564 and SCO2389) or (SCO6564 and SCO0549) or (SCO6564 and SCO1267) or (SCO6564 and SCO1272).
- H+ + Acetyl-CoA + Malonyl-[acyl-carrier protein] → CoA + CO2 + Acetoacetyl-ACP in the cytoplasm. beta-ketoacyl-ACP synthase (2) (EC 2.3.1.180), encoded by SCO1271 or SCO2388 or (SCO6564 and SCO2389) or SCO0549 or SCO1267 or SCO1272.
- H+ + Malonyl-[acyl-carrier protein] → CO2 + Acetyl-ACP in the cytoplasm. Malonyl-ACP decarboxylase (EC 2.3.1, 4.1.1.87), encoded by SCO0548.
- FAD + Butanoyl-CoA ⇌ FADH2 + Crotonoyl-CoA in the cytoplasm. acyl-CoA dehydrogenase (butanoyl-CoA) (EC 1.3.99.2), encoded by SCO1690 or SCO2774 or SCO6787 or SCO2779.
- FAD + Stearoyl-CoA (n-C18:0CoA) ⇌ FADH2 + trans-Octadec-2-enoyl-CoA in the cytoplasm. acyl-CoA dehydrogenase (octadecanoyl-CoA) (EC 1.3.99.3), encoded by SCO1690 or SCO2774 or SCO6787.
- Octadecenoyl-CoA (n-C18:1CoA) ⇌ trans-Octadec-2-enoyl-CoA in the cytoplasm. 3-cis-2-trans-enoyl-CoA isomerase (EC 5.3.3.8), encoded by SCO6732.
- (S)-3-Hydroxyoctadecanoyl-CoA ⇌ H2O + trans-Octadec-2-enoyl-CoA in the cytoplasm. 3-hydroxyacyl-CoA dehydratase (3-hydroxyoctadecanoyl-CoA) (EC 4.2.1.17), encoded by SCO6732 or SCO4384.
- H+ + NADH + 3-Oxooctadecanoyl-CoA ⇌ NAD+ + (S)-3-Hydroxyoctadecanoyl-CoA in the cytoplasm. 3-hydroxyacyl-CoA dehydrogenase (3-oxooctadecanoyl-CoA) (EC 1.1.1.35), encoded by SCO6732.

Subsystem: Membrane Lipid Metabolism